Alanine and Aspartate Metabolism in Acidobacterium capsulatum ATCC 51196
Subsystem of EMBL GEMs Acidobacterium capsulatum ATCC 51196, a genome-scale metabolic model of Acidobacterium capsulatum ATCC 51196. It holds 9 reactions and 11 genes.
The model file names no subsystems; reactions are grouped by the subsystem or pathway that their identifiers have in BiGG, VMH, KEGG or MetaCyc, so a group may be only a fragment of its pathway.

- L-Alanine <-> D-Alanine in the cytosol. Alanine racemase (EC 5.1.1.1), encoded by WP_083770678.1.
- 2-Oxoglutarate + L-Alanine <-> L-Glutamate + Pyruvate in the cytosol. L-alanine transaminase (EC 2.6.1.2), encoded by WP_012680816.1 or WP_015895915.1.
- 2-Oxoglutarate + L-Aspartate <-> L-Glutamate + Oxaloacetate in the cytosol. Aspartate transaminase (EC 2.6.1.1), encoded by WP_012680816.1 or WP_015898342.1.
- L-Alanine + Oxaloacetate <-> L-Aspartate + Pyruvate in the cytosol. E L-alanine-alpha-keto acid aminotransferase (EC 2.6.1.12), encoded by WP_015897477.1.
- L-Aspartate + ATP + L-Glutamine + H2O -> AMP + L-Asparagine + L-Glutamate + H+ + Diphosphate in the cytosol. Asparagine synthase (glutamine-hydrolysing) (EC 6.3.5.4), encoded by WP_015896204.1 or WP_015896940.1.
- L-Asparagine + H2O -> L-Aspartate + Ammonium in the cytosol. L-asparaginase (EC 3.5.1.38), encoded by WP_015897020.1.
- L-Aspartate + H2O + O2 -> Hydrogen peroxide + Ammonium + Oxaloacetate in the cytosol. L-aspartate oxidase (EC 1.4.3.2), encoded by WP_015898182.1.
- L-Aspartate -> Fumarate + Ammonium in the cytosol. L-aspartase (EC 4.3.1.1), encoded by WP_015896620.1.
- 4-Phospho-L-aspartate + H+ + NADPH -> L-Aspartate 4-semialdehyde + NADP+ + Phosphate in the cytosol. Aspartate semialdehyde dehydrogenase  irreversible (EC 1.2.1.11), encoded by WP_015896596.1.

Genes: WP_083770678.1, WP_012680816.1, WP_015895915.1, WP_015896596.1, WP_015897020.1, WP_015896204.1, WP_015896940.1, WP_015898182.1, WP_015896620.1, WP_015898342.1, WP_015897477.1